Fructose and mannose metabolism in an organism or community that the file does not name
Subsystem of ModelinRefCondition_adocbl_c (bgoli/cbmpy-dev), a genome-scale metabolic model of an organism or community that the file does not name. It holds 3 reactions.
The model file names no subsystems; reactions are grouped by the subsystem or pathway that their identifiers have in BiGG, VMH, KEGG or MetaCyc, so a group may be only a fragment of its pathway.

1. GDP-L-fucose synthase (GFUCS), EC 1.1.1.271
   H+ + NADPH + GDP-4-dehydro-6-deoxy-D-mannose -> NADP+ + GDP-L-fucose  (cytosol)

2. D-Fructose 1-phosphate D-glyceraldehyde-3-phosphate-lyase (FBA2), EC 4.1.2.13
   D-Fructose 1-phosphate <-> D-Glyceraldehyde + Dihydroxyacetone phosphate  (cytosol)

3. mannose-1-phosphate guanylyltransferase (MAN1PT), EC 2.7.7.13
   H+ + GTP + D-Mannose 1-phosphate -> Diphosphate + GDP-D-mannose  (cytosol)